Monobactam biosynthesis - Nostoc sp. UHCC 0302
KEGG pathway nosz00261
Organism: Nostoc sp. UHCC 0302 (Prokaryotes > Bacteria > Cyanobacteriota > Nostoc)
Projected from a reference pathway through KEGG orthologs, so not all of it need apply to this organism.
Only part of this genome's gene assignments is listed here.
Class: Metabolism > Biosynthesis of other secondary metabolites

Reactions
  L-Aspartate => 4-Phospho-L-aspartate. ATP + L-Aspartate <=> ADP + 4-Phospho-L-aspartate (R00480, EC 2.7.2.4). Catalysed by aspartate kinase: WKK05_26060.
  Sulfate => Adenylyl sulfate. ATP + Sulfate <=> Diphosphate + Adenylyl sulfate (R00529, EC 2.7.7.4). Catalysed by sulfate adenylyltransferase: sat (WKK05_27905).
  Pyruvate + L-Aspartate 4-semialdehyde => (2S,4S)-4-Hydroxy-2,3,4,5-tetrahydrodipicolinate. L-Aspartate 4-semialdehyde + Pyruvate <=> (2S,4S)-4-Hydroxy-2,3,4,5-tetrahydrodipicolinate + H2O (R10147, EC 4.3.3.7). Catalysed by 4-hydroxy-tetrahydrodipicolinate synthase: dapA (WKK05_32070).
  (2S,4S)-4-Hydroxy-2,3,4,5-tetrahydrodipicolinate => 2,3,4,5-Tetrahydrodipicolinate. 2,3,4,5-Tetrahydrodipicolinate + NAD+ + H2O <=> (2S,4S)-4-Hydroxy-2,3,4,5-tetrahydrodipicolinate + NADH + H+ (R04198, EC 1.17.1.8). Catalysed by 4-hydroxy-tetrahydrodipicolinate reductase: dapB (WKK05_23470).
  (2S,4S)-4-Hydroxy-2,3,4,5-tetrahydrodipicolinate => 2,3,4,5-Tetrahydrodipicolinate. 2,3,4,5-Tetrahydrodipicolinate + NADP+ + H2O <=> (2S,4S)-4-Hydroxy-2,3,4,5-tetrahydrodipicolinate + NADPH + H+ (R04199, EC 1.17.1.8). Catalysed by 4-hydroxy-tetrahydrodipicolinate reductase: dapB.
